Nitrogen cycle - Chromobacterium paludis
KEGG pathway chrm01310
Organism: Chromobacterium paludis (Prokaryotes > Bacteria > Betaproteobacteria > Chromobacterium)
Derived from the reference map by orthology, which does not show that the pathway is active here.
Class: Pathway map

This map is essentially the same as map00910 Nitrogen metabolism, but an emphasis here is how chemical compounds are transformed as a biogeochemical cycle and how different microorganisms are involved in specific transformation processes represented by KEGG module M numbers. They include: nitrogen fixation of converting atmospheric nitrogen to ammonia by diazotrophs, such as Rhizobium and Klebsiella, nitrification or oxidation of ammonia to nitrite and nitrate by denitrifying bacteria, such as Nitrosospira, denitrification or reduction of nitrate ultimately to molecular nitrogen by denitrifying bacteria, such as Pseudomonas, dissimilatory nitrate reduction from nitrate to ammonia by many bacteria including Enterobacteria, and annamox or anaerobic ammonium oxidation for conversion of nitrite and ammonium ion directly to molecular nitrogen by certain Planctomycetota. In the nitrogen cycle, eukaryotes are involved only in the energy-consuming assimilatory nitrate reduction. More details of organism groups responsible for each transformation step can be viewed from Taxonomy mapping.

## Assimilatory nitrate reduction, nitrate => ammonia (module M00531, complete in this genome)
1) Nitrate => Nitrite. Nitrite + Acceptor + H2O <=> Nitrate + Reduced acceptor (R00798, EC 1.7.99.-). Catalysed by nitrate reductase / nitrite oxidoreductase, alpha subunit: FYK34_01610; nitrate reductase / nitrite oxidoreductase, beta subunit: narH (FYK34_01605); assimilatory nitrate reductase catalytic subunit: FYK34_06090; nitrate reductase gamma subunit: narI (FYK34_01595).
2) Nitrite => Ammonia. Ammonia + 3 NAD+ + 2 H2O <=> Nitrite + 3 NADH + 3 H+ (R00787, EC 1.7.1.4). Catalysed by nitrite reductase [NAD(P)H] small subunit: nirD (FYK34_06085); nitrite reductase [NAD(P)H] large subunit: FYK34_06080. Alternatively: Ammonia + 3 NADP+ + 2 H2O <=> Nitrite + 3 NADPH + 3 H+ (R00789, EC 1.7.1.4). Catalysed by nitrite reductase [NAD(P)H] small subunit: nirD; nitrite reductase [NAD(P)H] large subunit: FYK34_06080.

## Denitrification, nitrate => nitrogen (module M00529, partly present)
1) Nitrate => Nitrite. Reaction R00798 (FYK34_01610, narH, FYK34_06090, narI), as in step 1 of module M00531.
2) Nitrite => Nitric oxide. Nitric oxide + H2O + Ferricytochrome c <=> Nitrite + Ferrocytochrome c + H+ (R00783, EC 1.7.2.1). Catalysed by nitrite reductase (NO-forming): nirK (FYK34_06595). Alternatively: Nitric oxide + H2O + Oxidized azurin <=> Nitrite + Reduced azurin + H+ (R00785, EC 1.7.2.1). Catalysed by nitrite reductase (NO-forming): nirK.
3) Nitric oxide => Nitrous oxide. 2 Nitric oxide + 2 Ferrocytochrome c + 2 H+ <=> Nitrous oxide + 2 Ferricytochrome c + H2O (R00294, EC 1.7.2.5). Catalysed by nitric oxide reductase subunit B: FYK34_11885.
4) Nitrous oxide => Nitrogen. Reaction R02804. No gene is listed for this step.

## Further reactions
- Nitrate => Nitrite. Nitrate + Hydroquinone <=> Nitrite + Quinone + H2O (R09497, EC 1.7.5.1). Catalysed by nitrate reductase / nitrite oxidoreductase, alpha subunit: FYK34_01610; nitrate reductase / nitrite oxidoreductase, beta subunit: narH; nitrate reductase gamma subunit: narI.

## Modules complete in this genome
- Assimilatory nitrate reduction, nitrate => ammonia (M00531)
